AGORA2 Staphylococcus aureus subsp aureus CM05: Tryptophan metabolism
Organism: Staphylococcus aureus subsp aureus CM05
9 reactions and 15 genes.

- 2 Acetyl-CoA <-> Acetoacetyl-CoA + CoA in the cytosol. Acetyl Coenzyme A C-Acetyltransferase (EC 2.3.1.9), encoded by (HMPREF1384_RS16320 or HMPREF1384_RS12400 or HMPREF1384_RS10405) or (HMPREF1384_RS10405 or HMPREF1384_RS16320).
- chorismate + L-glutamine -> anthranilate + L-glutamate + H+ + Pyruvate in the cytosol. anthranilate synthase (EC 4.1.3.27), encoded by 1134842.3.1113_2.peg or 1134842.3.1114_1.peg.
- anthranilate + 5-Phospho-alpha-D-ribose 1-diphosphate -> Diphosphate + N-(5-Phospho-D-ribosyl)anthranilate in the cytosol. anthranilate phosphoribosyltransferase (EC 2.4.2.18), encoded by 1134842.3.1112_5.peg.
- N-(5-Phospho-D-ribosyl)anthranilate <-> 1-(2-Carboxyphenylamino)-1-deoxy-D-ribulose 5-phosphate in the cytosol. phosphoribosylanthranilate isomerase (EC 5.3.1.24), encoded by 1134842.3.1109_6.peg or 1134842.3.1110_6.peg.
- 1-(2-Carboxyphenylamino)-1-deoxy-D-ribulose 5-phosphate + H+ -> C-(3-Indolyl)-glycerol 3-phosphate + CO2 + H2O in the cytosol. indole-3-glycerol-phosphate synthase (EC 4.1.1.48), encoded by 1134842.3.1111_9.peg.
- C-(3-Indolyl)-glycerol 3-phosphate + L-serine -> Glyceraldehyde 3-phosphate + H2O + L-tryptophan in the cytosol. tryptophan synthase (indoleglycerol phosphate) (EC 4.2.1.20), encoded by 1134842.3.1107_10.peg or 1134842.3.1108_11.peg.
- C-(3-Indolyl)-glycerol 3-phosphate <-> Glyceraldehyde 3-phosphate + Indole in the cytosol. (1S,2R)-1-C-(indol-3-yl)glycerol 3-phosphate (EC 4.2.1.20), encoded by HMPREF1384_RS09765 and HMPREF1384_RS09770.
- Indole + L-serine -> H2O + L-tryptophan in the cytosol. tryptophan synthase (indole) (EC 4.2.1.122, 4.2.1.20), encoded by HMPREF1384_RS09770 and HMPREF1384_RS09765.
- chorismate + Ammonium -> anthranilate + H2O + H+ + Pyruvate in the cytosol. anthranilate synthase 2 (EC 4.1.3.27), encoded by HMPREF1384_RS09785 and HMPREF1384_RS09790.

Genes: HMPREF1384_RS16320, HMPREF1384_RS12400, HMPREF1384_RS10405, 1134842.3.1112_5.peg, 1134842.3.1113_2.peg, 1134842.3.1114_1.peg, HMPREF1384_RS09785, HMPREF1384_RS09790, 1134842.3.1111_9.peg, 1134842.3.1109_6.peg, 1134842.3.1110_6.peg, 1134842.3.1107_10.peg, 1134842.3.1108_11.peg, HMPREF1384_RS09770, HMPREF1384_RS09765